A KEGG organism pathway
Organism: Bifidobacterium catenulatum DSM 16992 = JCM 1194 = LMG 11043 (Prokaryotes > Bacteria > Actinomycetota > Bifidobacterium)
The steps and any description are KEGG's general ones. This genome's genes are matched to them by orthology.

## Genes
  BBCT_0430: putative undecaprenyl-phosphate alpha-N-acetylglucosaminyltransferase [K02851; EC 2.7.8.33, 2.7.8.35]

This pathway is Exopolysaccharide biosynthesis - Bifidobacterium catenulatum DSM 16992 = JCM 1194 = LMG 11043.
KEGG pathway bcat00543
Class: Metabolism > Glycan biosynthesis and metabolism

Extracellular polysaccharides or exopolysaccharides (EPS) are diverse macromolecules synthesized by microorganisms and secreted into the surrounding environment. Major parts of biofilms for bacterial communities are formed by exopolysaccharides, such as colonic acid, alginate, Psl polysaccharide, poly-N-acetyl-glucosamine and vibrio polysaccharide. Other examples of EPSs include amylovoran and stewartan in plant-pathogenic bacteria, as well as industrially used xanthan.
